A KEGG organism pathway
Organism: Mycobacterium canettii CIPT 140070008 (Prokaryotes > Bacteria > Actinomycetota > Mycobacterium)
Projected from a reference pathway through KEGG orthologs, so not all of it need apply to this organism.

## Reaction sequence 1
1) Ammonia => L-Glutamine. ATP + L-Glutamate + Ammonia <=> ADP + Orthophosphate + L-Glutamine (R00253, EC 6.3.1.2). Catalysed by glutamine synthetase: glnA (BN43_31020), glnA (BN43_31456), glnA (BN43_31459), glnA (BN43_40554).
2) L-Glutamine => Carbamoyl phosphate. 2 ATP + L-Glutamine + HCO3- + H2O <=> 2 ADP + Orthophosphate + L-Glutamate + Carbamoyl phosphate (R00575, EC 6.3.5.5). Catalysed by carbamoyl-phosphate synthase large subunit: carB (BN43_30491); carbamoyl-phosphate synthase small subunit: carA (BN43_30488).
3) Carbamoyl phosphate => L-Citrulline. Carbamoyl phosphate + L-Ornithine <=> Orthophosphate + L-Citrulline (R01398, EC 2.1.3.3). Catalysed by ornithine carbamoyltransferase: argF (BN43_30775).
4) L-Citrulline => N-(L-Arginino)succinate. ATP + L-Citrulline + L-Aspartate <=> AMP + Diphosphate + N-(L-Arginino)succinate (R01954, EC 6.3.4.5). Catalysed by argininosuccinate synthase: argG (BN43_30777).
5) N-(L-Arginino)succinate => L-Arginine. N-(L-Arginino)succinate <=> Fumarate + L-Arginine (R01086, EC 4.3.2.1). Catalysed by argininosuccinate lyase: argH (BN43_30778).
6) L-Arginine => CO2 + Ammonia. L-Arginine + 2 H2O <=> L-Ornithine + CO2 + 2 Ammonia (R13308, EC 3.5.3.27). Catalysed by arginine dihydrolase: BN43_31582.

## Reaction sequence 2
1) L-Glutamate => N-Acetyl-L-glutamate. Acetyl-CoA + L-Glutamate <=> CoA + N-Acetyl-L-glutamate (R00259, EC 2.3.1.1). Catalysed by amino-acid N-acetyltransferase: BN43_40431; glutamate N-acetyltransferase / amino-acid N-acetyltransferase: argJ (BN43_30772); N-acetylglutamate synthase: BN43_10462.
2) N-Acetyl-L-glutamate => N-Acetyl-L-glutamate 5-phosphate. ATP + N-Acetyl-L-glutamate <=> ADP + N-Acetyl-L-glutamate 5-phosphate (R02649, EC 2.7.2.8). Catalysed by acetylglutamate kinase: argB (BN43_30773).
3) N-Acetyl-L-glutamate 5-phosphate => N-Acetyl-L-glutamate 5-semialdehyde. N-Acetyl-L-glutamate 5-semialdehyde + Orthophosphate + NADP+ <=> N-Acetyl-L-glutamate 5-phosphate + NADPH + H+ (R03443, EC 1.2.1.38). Catalysed by N-acetyl-gamma-glutamyl-phosphate reductase: argC (BN43_30771).
4) N-Acetyl-L-glutamate 5-semialdehyde => N-Acetylornithine. N-Acetylornithine + 2-Oxoglutarate <=> N-Acetyl-L-glutamate 5-semialdehyde + L-Glutamate (R02283, EC 2.6.1.11). Catalysed by acetylornithine/N-succinyldiaminopimelate aminotransferase: argD (BN43_30774).
5) N-Acetylornithine <=> L-Ornithine. N-Acetylornithine + L-Glutamate <=> L-Ornithine + N-Acetyl-L-glutamate (R02282, EC 2.3.1.35). Catalysed by glutamate N-acetyltransferase / amino-acid N-acetyltransferase: argJ.

## Further reactions
  L-Glutamate <=> Ammonia. L-Glutamate + NAD+ + H2O <=> 2-Oxoglutarate + Ammonia + NADH + H+ (R00243, EC 1.4.1.2). Catalysed by glutamate dehydrogenase: gdh (BN43_40139).
  L-Arginine <=> L-Citrulline. L-Arginine + H2O <=> L-Citrulline + Ammonia (R00552, EC 3.5.3.6). Catalysed by arginine deiminase: arcA (BN43_30027).
  L-Glutamine => Ammonia. L-Glutamine + H2O <=> L-Glutamate + Ammonia (R00256, EC 3.5.1.2, 6.3.5.5). Catalysed by carbamoyl-phosphate synthase large subunit: carB; carbamoyl-phosphate synthase small subunit: carA; phosphoribosylformylglycinamidine synthase subunit PurQ / glutaminase: purQ (BN43_20226).
  Urea => Ammonia + HCO3-. Urea + 2 H2O <=> HCO3- + 2 Ammonia (R13420, EC 3.5.1.5). Catalysed by urease subunit alpha: ureC (BN43_30990); urease subunit beta: ureB (BN43_30989); urease subunit gamma: ureA (BN43_30988).
  2-Oxoglutarate => L-Glutamate. L-Alanine + 2-Oxoglutarate <=> Pyruvate + L-Glutamate (R00258, EC 2.6.1.2). Catalysed by alanine-synthesizing transaminase: aspC (BN43_10372).

## Compounds on the reference map, across all species
CO2; Ammonia; L-Glutamate; 2-Oxoglutarate; L-Aspartate; L-Arginine; L-Glutamine; L-Ornithine; Urea; Fumarate; Carbamoyl phosphate; L-Citrulline; N-Acetylornithine; N-Acetyl-L-glutamate; Urea-1-carboxylate; N-Acetyl-L-glutamate 5-semialdehyde; N-(L-Arginino)succinate; N-Acetyl-L-glutamate 5-phosphate; N-Acetyl-L-citrulline; LysW-L-glutamate; LysW-L-glutamyl 5-phosphate; LysW-L-glutamate 5-semialdehyde; LysW-L-ornithine

Name of this pathway: Arginine biosynthesis - Mycobacterium canettii CIPT 140070008
KEGG pathway mcv00220
Class: Metabolism > Amino acid metabolism

## Modules complete in this genome
  Ornithine biosynthesis, glutamate => ornithine (M00028)
  Arginine biosynthesis, ornithine => arginine (M00844)
  Ornithine-ammonia cycle (M00978)

## Related pathways
  Citrate cycle (TCA cycle); Pyrimidine metabolism; Alanine, aspartate and glutamate metabolism; Arginine and proline metabolism; D-Amino acid metabolism; Nitrogen metabolism
